Polycyclic aromatic hydrocarbon degradation in Singulisphaera acidiphila (strain ATCC BAA-1392 / DSM 18658 / VKM B-2454 / MOB10)
Subsystem of Path2Models BMID000000142412, a genome-scale metabolic model of Singulisphaera acidiphila (strain ATCC BAA-1392 / DSM 18658 / VKM B-2454 / MOB10). It holds 1 reaction and 3 genes.
The model assigns no subsystems; reactions are grouped by the KEGG pathway of their KEGG reaction, so a group may be only a fragment of its pathway. Arrows are two-way because the pipeline did not curate directions.

- 2 H(+) + 3-carboxy-cis,cis-muconate(3-) ⇌ 3,4-dihydroxybenzoate + dioxygen in the intracellular. Protocatechuate:oxygen 3,4-oxidoreductase (decyclizing) (EC 1.13.11.3), encoded by Sinac_2098 or Sinac_3998 or Sinac_5427.

Genes: Sinac_2098, Sinac_3998, Sinac_5427